Fatty acid synthesis in Methyloversatilis universalis Fam50001
Subsystem of AGORA2 Methyloversatilis universalis Fam50001, a genome-scale metabolic model of Methyloversatilis universalis Fam50001, version 2.01. It holds 138 reactions and 21 genes.
Reactions are grouped by the subsystem they have in other AGORA2 strains.

1. 2-methylpropionyl-ACPmalonyl-[acyl-carrier-protein] C-acyltransferase (decarboxylating), EC 2.3.1.41
   2-methylpropionyl-ACP,isobutyryl-ACP + H+ + Malonyl-[acyl-carrier protein] => 4-methyl-3-oxo-pentanoyl-ACP + acyl carrier protein + CO2  (cytoplasm)
   Genes: g.216519.CDS.1713 and g.216519.CDS.1408
   MetaNetX MNXR47568

2. 4-methyl-3-oxo-pentanoyl-ACPNADP+ oxidoreductase, EC 1.1.1.100
   4-methyl-3-oxo-pentanoyl-ACP + H+ + NADPH <=> 4-methyl-3-hydroxy-pentanoyl-ACP + NADP+  (cytoplasm)
   Genes: g.216519.CDS.3296 or g.216519.CDS.585 or g.216519.CDS.1333 or g.216519.CDS.2434
   MetaNetX MNXR27684

3. 4-methyl-3-hydroxy-pentanoyl-ACP hydro-lyase, EC 4.2.1.59
   4-methyl-3-hydroxy-pentanoyl-ACP => 4-methyl-trans-pent-2-enoyl-ACP + H2O  (cytoplasm)
   Genes: g.216519.CDS.992
   MetaNetX MNXR27685

4. 4-methyl-trans-pent-2-enoyl-ACPNAD+ oxidoreductase (A-specific), EC 1.3.1.9
   4-methyl-trans-pent-2-enoyl-ACP + H+ + NADH => 4-methyl-pentanoyl-ACP + NAD+  (cytoplasm)
   Genes: g.216519.CDS.2881 or g.216519.CDS.46
   MetaNetX MNXR27719

5. 4-methyl-pentanoyl-ACPmalonyl-[acyl-carrier-protein] C-acyltransferase (decarboxylating), EC 2.3.1.41
   4-methyl-pentanoyl-ACP + H+ + Malonyl-[acyl-carrier protein] => 6-methyl-3-oxo-heptanoyl-ACP + acyl carrier protein + CO2  (cytoplasm)
   Genes: g.216519.CDS.1408 and g.216519.CDS.1713
   MetaNetX MNXR47569

6. 6-methyl-3-oxo-heptanoyl-ACPNADP+ oxidoreductase, EC 1.1.1.100
   6-methyl-3-oxo-heptanoyl-ACP + H+ + NADPH <=> 6-methyl-3-hydroxy-heptanoyl-ACP + NADP+  (cytoplasm)
   Genes: g.216519.CDS.2434 or g.216519.CDS.585 or g.216519.CDS.3296 or g.216519.CDS.1333
   MetaNetX MNXR27688

7. 6-methyl-3-hydroxy-heptanoyl-ACP hydro-lyase, EC 4.2.1.59
   6-methyl-3-hydroxy-heptanoyl-ACP => 6-methyl-trans-hept-2-enoyl-ACP + H2O  (cytoplasm)
   Genes: g.216519.CDS.992
   MetaNetX MNXR27689

8. 6-methyl-trans-hept-2-enoyl-ACPNAD+ oxidoreductase (A-specific), EC 1.3.1.9
   6-methyl-trans-hept-2-enoyl-ACP + H+ + NADH => 6-methyl-heptanoyl-ACP + NAD+  (cytoplasm)
   Genes: g.216519.CDS.2881 or g.216519.CDS.46
   MetaNetX MNXR27720

9. 6-methyl-heptanoyl-ACPmalonyl-[acyl-carrier-protein] C-acyltransferase (decarboxylating), EC 2.3.1.41
   6-methyl-heptanoyl-ACP + H+ + Malonyl-[acyl-carrier protein] => 8-methyl-3-oxo-nonanoyl-ACP + acyl carrier protein + CO2  (cytoplasm)
   Genes: g.216519.CDS.1408 and g.216519.CDS.1713
   MetaNetX MNXR47570

10. 8-methyl-3-oxo-nonanoyl-ACPNADP+ oxidoreductase, EC 1.1.1.100
   8-methyl-3-oxo-nonanoyl-ACP + H+ + NADPH <=> 8-methyl-3-hydroxy-nonanoyl-ACP + NADP+  (cytoplasm)
   Genes: g.216519.CDS.1333 or g.216519.CDS.585 or g.216519.CDS.3296 or g.216519.CDS.2434
   MetaNetX MNXR27692

11. 8-methyl-3-hydroxy-nonanoyl-ACP hydro-lyase, EC 4.2.1.59
   8-methyl-3-hydroxy-nonanoyl-ACP => 8-methyl-trans-non-2-enoyl-ACP + H2O  (cytoplasm)
   Genes: g.216519.CDS.992
   MetaNetX MNXR27693

12. 8-methyl-trans-non-2-enoyl-ACPNAD+ oxidoreductase (A-specific), EC 1.3.1.9
   8-methyl-trans-non-2-enoyl-ACP + H+ + NADH => 8-methyl-nonanoyl-ACP + NAD+  (cytoplasm)
   Genes: g.216519.CDS.46 or g.216519.CDS.2881
   MetaNetX MNXR27721

13. 8-methyl-nonanoyl-ACPmalonyl-[acyl-carrier-protein] C-acyltransferase (decarboxylating), EC 2.3.1.41
   8-methyl-nonanoyl-ACP + H+ + Malonyl-[acyl-carrier protein] => 10-methyl-3-oxo-undecanoyl-ACP + acyl carrier protein + CO2  (cytoplasm)
   Genes: g.216519.CDS.1713 and g.216519.CDS.1408
   MetaNetX MNXR47571

14. 10-methyl-3-oxo-undecanoyl-ACPNADP+ oxidoreductase, EC 1.1.1.100
   10-methyl-3-oxo-undecanoyl-ACP + H+ + NADPH <=> 10-methyl-3-hydroxy-undecanoyl-ACP + NADP+  (cytoplasm)
   Genes: g.216519.CDS.2434 or g.216519.CDS.585 or g.216519.CDS.1333 or g.216519.CDS.3296
   MetaNetX MNXR27696

15. 10-methyl-3-hydroxy-undecanoyl-ACP hydro-lyase, EC 4.2.1.59
   10-methyl-3-hydroxy-undecanoyl-ACP => 10-methyl-trans-undec-2-enoyl-ACP + H2O  (cytoplasm)
   Genes: g.216519.CDS.992
   MetaNetX MNXR27697

16. 10-methyl-trans-undec-2-enoyl-ACPNAD+ oxidoreductase (A-specific), EC 1.3.1.9
   10-methyl-trans-undec-2-enoyl-ACP + H+ + NADH => 10-methyl-undecanoyl-ACP + NAD+  (cytoplasm)
   Genes: g.216519.CDS.2881 or g.216519.CDS.46
   MetaNetX MNXR27722

17. 10-methyl-undecanoyl-ACPmalonyl-[acyl-carrier-protein] C-acyltransferase (decarboxylating), EC 2.3.1.41
   10-methyl-undecanoyl-ACP + H+ + Malonyl-[acyl-carrier protein] => 12-methyl-3-oxo-tridecanoyl-ACP + acyl carrier protein + CO2  (cytoplasm)
   Genes: g.216519.CDS.1713 and g.216519.CDS.1408
   MetaNetX MNXR47572

18. 12-methyl-3-oxo-tridecanoyl-ACPNADP+ oxidoreductase, EC 1.1.1.100
   12-methyl-3-oxo-tridecanoyl-ACP + H+ + NADPH <=> 12-methyl-3-hydroxy-tridecanoyl-ACP + NADP+  (cytoplasm)
   Genes: g.216519.CDS.585 or g.216519.CDS.3296 or g.216519.CDS.1333 or g.216519.CDS.2434
   MetaNetX MNXR27700

19. 12-methyl-3-hydroxy-tridecanoyl-ACP hydro-lyase, EC 4.2.1.59
   12-methyl-3-hydroxy-tridecanoyl-ACP => 12-methyl-trans-tridec-2-enoyl-ACP + H2O  (cytoplasm)
   Genes: g.216519.CDS.992
   MetaNetX MNXR27701

20. 12-methyl-trans-tridec-2-enoyl-ACPNAD+ oxidoreductase (A-specific), EC 1.3.1.9
   12-methyl-trans-tridec-2-enoyl-ACP + H+ + NADH => 12-methyl-tridecanoyl-ACP + NAD+  (cytoplasm)
   Genes: g.216519.CDS.2881 or g.216519.CDS.46
   MetaNetX MNXR27723

21. 12-methyl-tridecanoyl-ACPmalonyl-[acyl-carrier-protein] C-acyltransferase (decarboxylating), EC 2.3.1.41
   12-methyl-tridecanoyl-ACP + H+ + Malonyl-[acyl-carrier protein] => 14-methyl-3-oxo-pentadecanoyl-ACP + acyl carrier protein + CO2  (cytoplasm)
   Genes: g.216519.CDS.1713 and g.216519.CDS.1408
   MetaNetX MNXR47573

22. 14-methyl-3-oxo-pentadecanoyl-ACPNADP+ oxidoreductase, EC 1.1.1.100
   14-methyl-3-oxo-pentadecanoyl-ACP + H+ + NADPH <=> 14-methyl-3-hydroxy-pentadecanoyl-ACP + NADP+  (cytoplasm)
   Genes: g.216519.CDS.2434 or g.216519.CDS.1333 or g.216519.CDS.585 or g.216519.CDS.3296
   MetaNetX MNXR27704

23. 14-methyl-3-hydroxy-pentadecanoyl-ACP hydro-lyase, EC 4.2.1.59
   14-methyl-3-hydroxy-pentadecanoyl-ACP => 14-methyl-trans-pentadec-2-enoyl-ACP + H2O  (cytoplasm)
   Genes: g.216519.CDS.992
   MetaNetX MNXR27705

24. 14-methyl-trans-pentadec-2-enoyl-ACPNAD+ oxidoreductase (A-specific), EC 1.3.1.9
   14-methyl-trans-pentadec-2-enoyl-ACP + H+ + NADH => 14-methyl-pentadecanoyl-ACP + NAD+  (cytoplasm)
   Genes: g.216519.CDS.2881 or g.216519.CDS.46
   MetaNetX MNXR27724

25. 3-methylbutanoyl-ACPmalonyl-[acyl-carrier-protein] C-acyltransferase (decarboxylating), EC 2.3.1.41
   3-methylbutanoyl-ACP,isovaleryl-ACP + H+ + Malonyl-[acyl-carrier protein] => 5-methyl-3-oxo-hexanoyl-ACP + acyl carrier protein + CO2  (cytoplasm)
   Genes: g.216519.CDS.1408 and g.216519.CDS.1713
   MetaNetX MNXR47561

26. 5-methyl-3-oxo-hexanoyl-ACPNADP+ oxidoreductase, EC 1.1.1.100
   5-methyl-3-oxo-hexanoyl-ACP + H+ + NADPH <=> 5-methyl-3-hydroxy-hexanoyl-ACP + NADP+  (cytoplasm)
   Genes: g.216519.CDS.1333 or g.216519.CDS.585 or g.216519.CDS.3296 or g.216519.CDS.2434
   MetaNetX MNXR27659

27. 5-methyl-3-hydroxy-hexanoyl-ACP hydro-lyase, EC 4.2.1.59
   5-methyl-3-hydroxy-hexanoyl-ACP => 5-methyl-trans-hex-2-enoyl-ACP + H2O  (cytoplasm)
   Genes: g.216519.CDS.992
   MetaNetX MNXR27660

28. 5-methyl-trans-hex-2-enoyl-ACPNAD+ oxidoreductase (A-specific), EC 1.3.1.9
   5-methyl-trans-hex-2-enoyl-ACP + H+ + NADH => 5-methyl-hexanoyl-ACP + NAD+  (cytoplasm)
   Genes: g.216519.CDS.46 or g.216519.CDS.2881
   MetaNetX MNXR27713

29. 5-methyl-hexanoyl-ACPmalonyl-[acyl-carrier-protein] C-acyltransferase (decarboxylating), EC 2.3.1.41
   5-methyl-hexanoyl-ACP + H+ + Malonyl-[acyl-carrier protein] => 7-methyl-3-oxo-octanoyl-ACP + acyl carrier protein + CO2  (cytoplasm)
   Genes: g.216519.CDS.1713 and g.216519.CDS.1408
   MetaNetX MNXR47562

30. 7-methyl-3-oxo-octanoyl-ACPNADP+ oxidoreductase, EC 1.1.1.100
   7-methyl-3-oxo-octanoyl-ACP + H+ + NADPH <=> 7-methyl-3-hydroxy-octanoyl-ACP + NADP+  (cytoplasm)
   Genes: g.216519.CDS.3296 or g.216519.CDS.585 or g.216519.CDS.1333 or g.216519.CDS.2434
   MetaNetX MNXR27663

31. 7-methyl-3-hydroxy-octanoyl-ACP hydro-lyase, EC 4.2.1.59
   7-methyl-3-hydroxy-octanoyl-ACP => 7-methyl-trans-oct-2-enoyl-ACP + H2O  (cytoplasm)
   Genes: g.216519.CDS.992
   MetaNetX MNXR27664

32. 7-methyl-trans-oct-2-enoyl-ACPNAD+ oxidoreductase (A-specific), EC 1.3.1.9
   7-methyl-trans-oct-2-enoyl-ACP + H+ + NADH => 7-methyl-octanoyl-ACP + NAD+  (cytoplasm)
   Genes: g.216519.CDS.46 or g.216519.CDS.2881
   MetaNetX MNXR27714

33. 7-methyl-octanoyl-ACPmalonyl-[acyl-carrier-protein] C-acyltransferase (decarboxylating), EC 2.3.1.41
   7-methyl-octanoyl-ACP + H+ + Malonyl-[acyl-carrier protein] => 9-methyl-3-oxo-decanoyl-ACP + acyl carrier protein + CO2  (cytoplasm)
   Genes: g.216519.CDS.1713 and g.216519.CDS.1408
   MetaNetX MNXR47563

34. 9-methyl-3-oxo-decanoyl-ACPNADP+ oxidoreductase, EC 1.1.1.100
   9-methyl-3-oxo-decanoyl-ACP + H+ + NADPH <=> 9-methyl-3-hydroxy-decanoyl-ACP + NADP+  (cytoplasm)
   Genes: g.216519.CDS.2434 or g.216519.CDS.585 or g.216519.CDS.3296 or g.216519.CDS.1333
   MetaNetX MNXR27667

35. 9-methyl-3-hydroxy-decanoyl-ACP hydro-lyase, EC 4.2.1.59
   9-methyl-3-hydroxy-decanoyl-ACP => 9-methyl-trans-dec-2-enoyl-ACP + H2O  (cytoplasm)
   Genes: g.216519.CDS.992
   MetaNetX MNXR27668

36. 9-methyl-trans-dec-2-enoyl-ACPNAD+ oxidoreductase (A-specific), EC 1.3.1.9
   9-methyl-trans-dec-2-enoyl-ACP + H+ + NADH => 9-methyl-decanoyl-ACP + NAD+  (cytoplasm)
   Genes: g.216519.CDS.2881 or g.216519.CDS.46
   MetaNetX MNXR27715

37. 9-methyl-decanoyl-ACPmalonyl-[acyl-carrier-protein] C-acyltransferase (decarboxylating), EC 2.3.1.41
   9-methyl-decanoyl-ACP + H+ + Malonyl-[acyl-carrier protein] => 11-methyl-3-oxo-dodecanoyl-ACP + acyl carrier protein + CO2  (cytoplasm)
   Genes: g.216519.CDS.1408 and g.216519.CDS.1713
   MetaNetX MNXR47564

38. 11-methyl-3-oxo-dodecanoyl-ACPNADP+ oxidoreductase, EC 1.1.1.100
   11-methyl-3-oxo-dodecanoyl-ACP + H+ + NADPH <=> 11-methyl-3-hydroxy-dodecanoyl-ACP + NADP+  (cytoplasm)
   Genes: g.216519.CDS.2434 or g.216519.CDS.585 or g.216519.CDS.3296 or g.216519.CDS.1333
   MetaNetX MNXR27671

39. 11-methyl-3-hydroxy-dodecanoyl-ACP hydro-lyase, EC 4.2.1.59
   11-methyl-3-hydroxy-dodecanoyl-ACP => 11-methyl-trans-dodec-2-enoyl-ACP + H2O  (cytoplasm)
   Genes: g.216519.CDS.992
   MetaNetX MNXR27672

40. 11-methyl-trans-dodec-2-enoyl-ACPNAD+ oxidoreductase (A-specific), EC 1.3.1.9
   11-methyl-trans-dodec-2-enoyl-ACP + H+ + NADH => 11-methyl-dodecanoyl-ACP + NAD+  (cytoplasm)
   Genes: g.216519.CDS.46 or g.216519.CDS.2881
   MetaNetX MNXR27716

41. 11-methyl-dodecanoyl-ACPmalonyl-[acyl-carrier-protein] C-acyltransferase (decarboxylating), EC 2.3.1.41
   11-methyl-dodecanoyl-ACP + H+ + Malonyl-[acyl-carrier protein] => 13-methyl-3-oxo-tetra-decanoyl-ACP + acyl carrier protein + CO2  (cytoplasm)
   Genes: g.216519.CDS.1713 and g.216519.CDS.1408
   MetaNetX MNXR47565

42. 13-methyl-3-oxo-tetra-decanoyl-ACPNADP+ oxidoreductase, EC 1.1.1.100
   13-methyl-3-oxo-tetra-decanoyl-ACP + H+ + NADPH <=> 13-methyl-3-hydroxy-tetra-decanoyl-ACP + NADP+  (cytoplasm)
   Genes: g.216519.CDS.2434 or g.216519.CDS.1333 or g.216519.CDS.585 or g.216519.CDS.3296
   MetaNetX MNXR27675

43. 13-methyl-3-hydroxy-tetra-decanoyl-ACP hydro-lyase, EC 4.2.1.59
   13-methyl-3-hydroxy-tetra-decanoyl-ACP => 13-methyl-trans-tetra-dec-2-enoyl-ACP + H2O  (cytoplasm)
   Genes: g.216519.CDS.992
   MetaNetX MNXR27676

44. 13-methyl-trans-tetra-dec-2-enoyl-ACPNAD+ oxidoreductase (A-specific), EC 1.3.1.9
   13-methyl-trans-tetra-dec-2-enoyl-ACP + H+ + NADH => 13-methyl-tetra-decanoyl-ACP + NAD+  (cytoplasm)
   Genes: g.216519.CDS.46 or g.216519.CDS.2881
   MetaNetX MNXR27717

45. 13-methyl-tetra-decanoyl-ACPmalonyl-[acyl-carrier-protein] C-acyltransferase (decarboxylating), EC 2.3.1.41
   13-methyl-tetra-decanoyl-ACP + H+ + Malonyl-[acyl-carrier protein] => 15-methyl-3-oxo-hexa-decanoyl-ACP + acyl carrier protein + CO2  (cytoplasm)
   Genes: g.216519.CDS.1713 and g.216519.CDS.1408
   MetaNetX MNXR47566

46. 15-methyl-3-oxo-hexa-decanoyl-ACPNADP+ oxidoreductase, EC 1.1.1.100
   15-methyl-3-oxo-hexa-decanoyl-ACP + H+ + NADPH <=> 15-methyl-3-hydroxy-hexa-decanoyl-ACP + NADP+  (cytoplasm)
   Genes: g.216519.CDS.2434 or g.216519.CDS.3296 or g.216519.CDS.585 or g.216519.CDS.1333
   MetaNetX MNXR27679

47. 15-methyl-3-hydroxy-hexa-decanoyl-ACP hydro-lyase, EC 4.2.1.59
   15-methyl-3-hydroxy-hexa-decanoyl-ACP => 15-methyl-trans-hexa-dec-2-enoyl-ACP + H2O  (cytoplasm)
   Genes: g.216519.CDS.992
   MetaNetX MNXR27680

48. 15-methyl-trans-hexa-dec-2-enoyl-ACPNAD+ oxidoreductase (A-specific), EC 1.3.1.9
   15-methyl-trans-hexa-dec-2-enoyl-ACP + H+ + NADH => 15-methyl-hexa-decanoyl-ACP + NAD+  (cytoplasm)
   Genes: g.216519.CDS.46 or g.216519.CDS.2881
   MetaNetX MNXR27718

49. 4-methyl-3-oxo-hexanoyl-ACPmalonyl-[acyl-carrier-protein] C-acyltransferase (decarboxylating), EC 2.3.1.41
   2-methylbutanoyl-ACP,2-methylbutyryl-ACP + H+ + Malonyl-[acyl-carrier protein] => 4-methyl-3-oxo-hexanoyl-ACP + acyl carrier protein + CO2  (cytoplasm)
   Genes: g.216519.CDS.1713 and g.216519.CDS.1408
   MetaNetX MNXR47554

50. 4-methyl-3-oxo-hexanoyl-ACPNADP+ oxidoreductase, EC 1.1.1.100
   4-methyl-3-oxo-hexanoyl-ACP + H+ + NADPH <=> 4-methyl-3-hydroxy-hexanoyl-ACP + NADP+  (cytoplasm)
   Genes: g.216519.CDS.1333 or g.216519.CDS.585 or g.216519.CDS.3296 or g.216519.CDS.2434
   MetaNetX MNXR27634

51. 4-methyl-3-hydroxy-hexanoyl-ACP hydro-lyase, EC 4.2.1.59
   4-methyl-3-hydroxy-hexanoyl-ACP => 4-methyl-trans-hex-2-enoyl-ACP + H2O  (cytoplasm)
   Genes: g.216519.CDS.992
   MetaNetX MNXR27635

52. 4-methyl-trans-hex-2-enoyl-ACPNAD+ oxidoreductase (A-specific), EC 1.3.1.9
   4-methyl-trans-hex-2-enoyl-ACP + H+ + NADH => 4-methyl-hexanoyl-ACP + NAD+  (cytoplasm)
   Genes: g.216519.CDS.46 or g.216519.CDS.2881
   MetaNetX MNXR27707

53. 4-methyl-hexanoyl-ACPmalonyl-[acyl-carrier-protein] C-acyltransferase (decarboxylating), EC 2.3.1.41
   4-methyl-hexanoyl-ACP + H+ + Malonyl-[acyl-carrier protein] => 6-methyl-3-oxo-octanoyl-ACP + acyl carrier protein + CO2  (cytoplasm)
   Genes: g.216519.CDS.1408 and g.216519.CDS.1713
   MetaNetX MNXR47555

54. 6-methyl-3-oxo-octanoyl-ACPNADP+ oxidoreductase, EC 1.1.1.100
   6-methyl-3-oxo-octanoyl-ACP + H+ + NADPH <=> 6-methyl-3-hydroxy-octanoyl-ACP + NADP+  (cytoplasm)
   Genes: g.216519.CDS.585 or g.216519.CDS.3296 or g.216519.CDS.1333 or g.216519.CDS.2434
   MetaNetX MNXR27638

55. 6-methyl-3-hydroxy-octanoyl-ACP hydro-lyase, EC 4.2.1.59
   6-methyl-3-hydroxy-octanoyl-ACP => 6-methyl-trans-oct-2-enoyl-ACP + H2O  (cytoplasm)
   Genes: g.216519.CDS.992
   MetaNetX MNXR27639

56. 6-methyl-trans-oct-2-enoyl-ACPNAD+ oxidoreductase (A-specific), EC 1.3.1.9
   6-methyl-trans-oct-2-enoyl-ACP + H+ + NADH => 6-methyl-octanoyl-ACP + NAD+  (cytoplasm)
   Genes: g.216519.CDS.46 or g.216519.CDS.2881
   MetaNetX MNXR27708

57. 6-methyl-octanoyl-ACPmalonyl-[acyl-carrier-protein] C-acyltransferase (decarboxylating), EC 2.3.1.41
   6-methyl-octanoyl-ACP + H+ + Malonyl-[acyl-carrier protein] => 8-methyl-3-oxo-decanoyl-ACP + acyl carrier protein + CO2  (cytoplasm)
   Genes: g.216519.CDS.1713 and g.216519.CDS.1408
   MetaNetX MNXR47556

58. 8-methyl-3-oxo-decanoyl-ACPNADP+ oxidoreductase, EC 1.1.1.100
   8-methyl-3-oxo-decanoyl-ACP + H+ + NADPH <=> 8-methyl-3-hydroxy-decanoyl-ACP + NADP+  (cytoplasm)
   Genes: g.216519.CDS.2434 or g.216519.CDS.585 or g.216519.CDS.1333 or g.216519.CDS.3296
   MetaNetX MNXR27642

59. 8-methyl-3-hydroxy-decanoyl-ACP hydro-lyase, EC 4.2.1.59
   8-methyl-3-hydroxy-decanoyl-ACP => 8-methyl-trans-dec-2-enoyl-ACP + H2O  (cytoplasm)
   Genes: g.216519.CDS.992
   MetaNetX MNXR27643

60. 8-methyl-trans-dec-2-enoyl-ACPNAD+ oxidoreductase (A-specific), EC 1.3.1.9
   8-methyl-trans-dec-2-enoyl-ACP + H+ + NADH => 8-methyl-decanoyl-ACP + NAD+  (cytoplasm)
   Genes: g.216519.CDS.46 or g.216519.CDS.2881
   MetaNetX MNXR27709

61. 8-methyl-decanoyl-ACPmalonyl-[acyl-carrier-protein] C-acyltransferase (decarboxylating), EC 2.3.1.41
   8-methyl-decanoyl-ACP + H+ + Malonyl-[acyl-carrier protein] => 10-methyl-3-oxo-dodecanoyl-ACP + acyl carrier protein + CO2  (cytoplasm)
   Genes: g.216519.CDS.1713 and g.216519.CDS.1408
   MetaNetX MNXR47557

62. 10-methyl-3-oxo-dodecanoyl-ACPNADP+ oxidoreductase, EC 1.1.1.100
   10-methyl-3-oxo-dodecanoyl-ACP + H+ + NADPH <=> 10-methyl-3-hydroxy-dodecanoyl-ACP + NADP+  (cytoplasm)
   Genes: g.216519.CDS.2434 or g.216519.CDS.585 or g.216519.CDS.3296 or g.216519.CDS.1333
   MetaNetX MNXR27646

63. 10-methyl-3-hydroxy-dodecanoyl-ACP hydro-lyase, EC 4.2.1.59
   10-methyl-3-hydroxy-dodecanoyl-ACP => 10-methyl-trans-dodec-2-enoyl-ACP + H2O  (cytoplasm)
   Genes: g.216519.CDS.992
   MetaNetX MNXR27647

64. 10-methyl-trans-dodec-2-enoyl-ACPNAD+ oxidoreductase (A-specific), EC 1.3.1.9
   10-methyl-trans-dodec-2-enoyl-ACP + H+ + NADH => 10-methyl-dodecanoyl-ACP + NAD+  (cytoplasm)
   Genes: g.216519.CDS.46 or g.216519.CDS.2881
   MetaNetX MNXR27710

65. 10-methyl-dodecanoyl-ACPmalonyl-[acyl-carrier-protein] C-acyltransferase (decarboxylating), EC 2.3.1.41
   10-methyl-dodecanoyl-ACP + H+ + Malonyl-[acyl-carrier protein] => 12-methyl-3-oxo-tetra-decanoyl-ACP + acyl carrier protein + CO2  (cytoplasm)
   Genes: g.216519.CDS.1408 and g.216519.CDS.1713
   MetaNetX MNXR47558

66. 12-methyl-3-oxo-tetra-decanoyl-ACPNADP+ oxidoreductase, EC 1.1.1.100
   12-methyl-3-oxo-tetra-decanoyl-ACP + H+ + NADPH <=> 12-methyl-3-hydroxy-tetra-decanoyl-ACP + NADP+  (cytoplasm)
   Genes: g.216519.CDS.1333 or g.216519.CDS.585 or g.216519.CDS.3296 or g.216519.CDS.2434
   MetaNetX MNXR27650

67. 12-methyl-3-hydroxy-tetra-decanoyl-ACP hydro-lyase, EC 4.2.1.59
   12-methyl-3-hydroxy-tetra-decanoyl-ACP => 12-methyl-trans-tetra-dec-2-enoyl-ACP + H2O  (cytoplasm)
   Genes: g.216519.CDS.992
   MetaNetX MNXR27651

68. 12-methyl-trans-tetra-dec-2-enoyl-ACPNAD+ oxidoreductase (A-specific), EC 1.3.1.9
   12-methyl-trans-tetra-dec-2-enoyl-ACP + H+ + NADH => 12-methyl-tetra-decanoyl-ACP + NAD+  (cytoplasm)
   Genes: g.216519.CDS.46 or g.216519.CDS.2881
   MetaNetX MNXR27711

69. 12-methyl-tetra-decanoyl-ACPmalonyl-[acyl-carrier-protein] C-acyltransferase (decarboxylating), EC 2.3.1.41
   12-methyl-tetra-decanoyl-ACP + H+ + Malonyl-[acyl-carrier protein] => 14-methyl-3-oxo-hexa-decanoyl-ACP + acyl carrier protein + CO2  (cytoplasm)
   Genes: g.216519.CDS.1713 and g.216519.CDS.1408
   MetaNetX MNXR47559

70. 14-methyl-3-oxo-hexa-decanoyl-ACPNADP+ oxidoreductase, EC 1.1.1.100
   14-methyl-3-oxo-hexa-decanoyl-ACP + H+ + NADPH <=> 14-methyl-3-hydroxy-hexa-decanoyl-ACP + NADP+  (cytoplasm)
   Genes: g.216519.CDS.3296 or g.216519.CDS.585 or g.216519.CDS.1333 or g.216519.CDS.2434
   MetaNetX MNXR27654

71. 14-methyl-3-hydroxy-hexa-decanoyl-ACP hydro-lyase, EC 4.2.1.59
   14-methyl-3-hydroxy-hexa-decanoyl-ACP => 14-methyl-trans-hexa-dec-2-enoyl-ACP + H2O  (cytoplasm)
   Genes: g.216519.CDS.992
   MetaNetX MNXR27655

72. 14-methyl-trans-hexa-dec-2-enoyl-ACPNAD+ oxidoreductase (A-specific), EC 1.3.1.9
   14-methyl-trans-hexa-dec-2-enoyl-ACP + H+ + NADH => 14-methyl-hexa-decanoyl-ACP + NAD+  (cytoplasm)
   Genes: g.216519.CDS.46 or g.216519.CDS.2881
   MetaNetX MNXR27712

73. enoyl-[acyl-carrier-protein] reductase (NADH) (n-C12:1), EC 1.3.1.9
   H+ + NADH + trans-3-cis-5-dodecenoyl-[acyl-carrier protein] => cis-dodec-5-enoyl-[acyl-carrier protein] (n-C12:1) + NAD+  (cytoplasm)

74. 3-hydroxyacyl-CoA dehydratase (3-hydroxyisobutyryl-CoA), EC 4.2.1.17
   2-Methylprop-2-enoyl-CoA + H2O => (S)-3-Hydroxyisobutyryl-CoA  (cytoplasm)
   Genes: g.216519.CDS.1225 or g.216519.CDS.3069 or g.216519.CDS.3702 or g.216519.CDS.3406
   MetaNetX MNXR32870

75. 2-Methylprop-2-enoyl-CoA (2-Methylbut-2-enoyl-CoA), EC 4.2.1.17
   2-methylcrotonoyl-CoA(4-) + H2O <=> (2S,3S)-3-hydroxy-2-methylbutanoyl-CoA(4-)  (cytoplasm)
   Genes: g.216519.CDS.3406 or g.216519.CDS.3702 or g.216519.CDS.3069 or g.216519.CDS.1225
   MetaNetX MNXR1873

76. 3-hydroxyacyl-CoA dehydrogenase (2-Methylacetoacetyl-CoA), EC 1.1.1.35
   (2S,3S)-3-hydroxy-2-methylbutanoyl-CoA(4-) + NAD+ <=> 2-methylacetoacetyl-CoA(4-) + H+ + NADH  (cytoplasm)
   Genes: (unknown gene and (g.216519.CDS.3406 or g.216519.CDS.3069)) or g.216519.CDS.3406 or g.216519.CDS.3069
   MetaNetX MNXR2909

77. fatty-acid--CoA ligase (tetradecanoate)
   ATP + CoA + tetradecanoate (n-C14:0) <=> AMP + Diphosphate + Tetradecanoyl-CoA (n-C14:0CoA)  (cytoplasm)
   Genes: g.216519.CDS.2687 or g.216519.CDS.2791 or g.216519.CDS.2564 or g.216519.CDS.486 or g.216519.CDS.2025 or g.216519.CDS.258 or g.216519.CDS.3742
   MetaNetX MNXR99145

78. C160 Fatty Acid Activation, EC 6.2.1.3
   ATP + CoA + Hexadecanoate (n-C16:0) => AMP + Palmitoyl-CoA (n-C16:0CoA) + Diphosphate  (cytoplasm)
   Genes: g.216519.CDS.258 or g.216519.CDS.3742 or g.216519.CDS.2564 or g.216519.CDS.486 or g.216519.CDS.2687 or g.216519.CDS.2791 or g.216519.CDS.2025

79. Fatty-Acid- Coenzyme A Ligase (Hexadecenoate)
   ATP + CoA + Hexadecenoate (n-C16:1) <=> AMP + Hexadecenoyl-CoA (n-C16:1CoA) + Diphosphate  (cytoplasm)
   Genes: g.216519.CDS.2025 or g.216519.CDS.486 or g.216519.CDS.2564 or g.216519.CDS.2791 or g.216519.CDS.2687 or g.216519.CDS.3742 or g.216519.CDS.258
   MetaNetX MNXR99156

80. C180 Fatty Acid Activation, EC 6.2.1.3
   ATP + CoA + octadecanoate (n-C18:0) => AMP + Diphosphate + Stearoyl-CoA (n-C18:0CoA)  (cytoplasm)
   Genes: g.216519.CDS.258 or g.216519.CDS.3742 or g.216519.CDS.2791 or g.216519.CDS.2687 or g.216519.CDS.486 or g.216519.CDS.2564 or g.216519.CDS.2025

81. C181 Fatty Acid Activation, EC 6.2.1.3
   ATP + CoA + octadecenoate (n-C18:1) => AMP + Octadecenoyl-CoA (n-C18:1CoA) + Diphosphate  (cytoplasm)
   Genes: g.216519.CDS.3742 or g.216519.CDS.258 or g.216519.CDS.2025 or g.216519.CDS.2564 or g.216519.CDS.486 or g.216519.CDS.2687 or g.216519.CDS.2791

82. fatty-acid--CoA ligase (ANTEISO15), EC 6.2.1.3
   ATP + CoA + Fatty acid (Anteiso-C15:0) <=> fa4coa,Anteiso-C15:0 CoA Anteisopentadecanoyl-CoA + AMP + Diphosphate  (cytoplasm)
   Genes: g.216519.CDS.258 or g.216519.CDS.3742 or g.216519.CDS.2791 or g.216519.CDS.2687 or g.216519.CDS.2564 or g.216519.CDS.486 or g.216519.CDS.2025
   MetaNetX MNXR27602

83. fatty-acid--CoA ligase (ANTEISO17), EC 6.2.1.3
   ATP + CoA + Fatty acid (Anteiso-C17:0) <=> fa12coa,Anteiso-C17:0 CoA Anteisoheptadecanoyl-CoA + AMP + Diphosphate  (cytoplasm)
   Genes: g.216519.CDS.3742 or g.216519.CDS.258 or g.216519.CDS.2025 or g.216519.CDS.2564 or g.216519.CDS.486 or g.216519.CDS.2791 or g.216519.CDS.2687
   MetaNetX MNXR27605

84. fatty-acid--CoA ligase (ISO14), EC 6.2.1.3
   ATP + CoA + Fatty acid (Iso-C14:0) <=> AMP + fa1coa,Iso-C14:0 CoA Isotetradecanoyl-CoA + Diphosphate  (cytoplasm)
   Genes: g.216519.CDS.258 or g.216519.CDS.3742 or g.216519.CDS.2564 or g.216519.CDS.486 or g.216519.CDS.2687 or g.216519.CDS.2791 or g.216519.CDS.2025
   MetaNetX MNXR27601

85. fatty-acid--CoA ligase (ISO15), EC 6.2.1.3
   ATP + CoA + Fatty acid (Iso-C15:0) <=> AMP + fa3coa,Iso-C15:0 CoA Isopentadecanoyl-CoA + Diphosphate  (cytoplasm)
   Genes: g.216519.CDS.258 or g.216519.CDS.3742 or g.216519.CDS.2564 or g.216519.CDS.486 or g.216519.CDS.2687 or g.216519.CDS.2791 or g.216519.CDS.2025
   MetaNetX MNXR27603

86. fatty-acid--CoA ligase (ISO16), EC 6.2.1.3
   ATP + CoA + Fatty acid (iso-C16:0) <=> AMP + fa6coa,Iso-C16:0 CoA Isohexadecanoyl-CoA + Diphosphate  (cytoplasm)
   Genes: g.216519.CDS.3742 or g.216519.CDS.258 or g.216519.CDS.2025 or g.216519.CDS.2564 or g.216519.CDS.486 or g.216519.CDS.2791 or g.216519.CDS.2687
   MetaNetX MNXR27604

87. fatty-acid--CoA ligase (ISO17), EC 6.2.1.3
   ATP + CoA + Fatty acid (Iso-C17:0) <=> AMP + fa11coa, Iso-C17:0 CoA Isoheptadecanoyl-CoA + Diphosphate  (cytoplasm)
   Genes: g.216519.CDS.3742 or g.216519.CDS.258 or g.216519.CDS.2025 or g.216519.CDS.2791 or g.216519.CDS.2687 or g.216519.CDS.2564 or g.216519.CDS.486
   MetaNetX MNXR27606

88. 3-hydroxyacyl-CoA dehydrogenase (acetoacetyl-CoA), EC 1.1.1.35
   Acetoacetyl-CoA + H+ + NADH <=> (S)-3-hydroxybutanoyl-CoA(4-) + NAD+  (cytoplasm)
   Genes: (unknown gene and (g.216519.CDS.3406 or g.216519.CDS.3069)) or g.216519.CDS.3069 or g.216519.CDS.3406
   MetaNetX MNXR2899

89. 3-hydroxyacyl-CoA dehydratase (3-hydroxybutanoyl-CoA), EC 4.2.1.17
   (S)-3-hydroxybutanoyl-CoA(4-) <=> crotonoyl-CoA(4-) + H2O  (cytoplasm)
   Genes: g.216519.CDS.1225 or g.216519.CDS.3069 or g.216519.CDS.3406 or g.216519.CDS.3702
   MetaNetX MNXR1863

90. 3-hydroxyacyl-CoA dehydrogenase (3-oxohexanoyl-CoA), EC 1.1.1.35
   3-Oxohexanoyl-CoA + H+ + NADH <=> (S)-3-Hydroxyhexanoyl-CoA + NAD+  (cytoplasm)
   Genes: (unknown gene and (g.216519.CDS.3406 or g.216519.CDS.3069)) or g.216519.CDS.3406 or g.216519.CDS.3069
   MetaNetX MNXR2901

91. 3-hydroxyacyl-CoA dehydrogenase (3-oxooctanoyl-CoA), EC 1.1.1.35
   3-Oxooctanoyl-CoA + H+ + NADH <=> (S)-3-Hydroxyoctanoyl-CoA + NAD+  (cytoplasm)
   Genes: (unknown gene and (g.216519.CDS.3406 or g.216519.CDS.3069)) or g.216519.CDS.3069 or g.216519.CDS.3406
   MetaNetX MNXR2902

92. 3-hydroxyacyl-CoA dehydratase (3-hydroxyoctanoyl-CoA), EC 4.2.1.17
   (S)-3-Hydroxyoctanoyl-CoA <=> H2O + trans-Oct-2-enoyl-CoA  (cytoplasm)
   Genes: g.216519.CDS.1225 or g.216519.CDS.3069 or g.216519.CDS.3702 or g.216519.CDS.3406
   MetaNetX MNXR1867

93. acyl-CoA dehydrogenase (octanoyl-CoA), reversed, EC 1.3.8.7, 1.3.8.8
   H+ + NADH + trans-Oct-2-enoyl-CoA => NAD+ + Octanoyl-CoA (n-C8:0CoA)  (cytoplasm)
   Genes: g.216519.CDS.1502
   MetaNetX MNXR415

94. 3-hydroxyacyl-CoA dehydrogenase (3-oxodecanoyl-CoA), EC 1.1.1.35
   3-Oxodecanoyl-CoA + H+ + NADH <=> (S)-3-Hydroxydecanoyl-CoA + NAD+  (cytoplasm)
   Genes: (unknown gene and (g.216519.CDS.3406 or g.216519.CDS.3069)) or g.216519.CDS.3069 or g.216519.CDS.3406
   MetaNetX MNXR2903

95. 3-hydroxyacyl-CoA dehydratase (3-hydroxydecanoyl-CoA), EC 4.2.1.17
   (S)-3-Hydroxydecanoyl-CoA <=> trans-Dec-2-enoyl-CoA + H2O  (cytoplasm)
   Genes: g.216519.CDS.3069 or g.216519.CDS.1225 or g.216519.CDS.3406 or g.216519.CDS.3702
   MetaNetX MNXR1868

96. acyl-CoA dehydrogenase (decanoyl-CoA), reversed, EC 1.3.8.7, 1.3.8.8
   trans-Dec-2-enoyl-CoA + H+ + NADH => Decanoyl-CoA (n-C10:0CoA) + NAD+  (cytoplasm)
   Genes: g.216519.CDS.1502
   MetaNetX MNXR417

97. 3-hydroxyacyl-CoA dehydrogenase (3-oxododecanoyl-CoA), EC 1.1.1.35
   3-Oxododecanoyl-CoA + H+ + NADH <=> (S)-3-Hydroxydodecanoyl-CoA + NAD+  (cytoplasm)
   Genes: ((g.216519.CDS.3069 or g.216519.CDS.3406) and unknown gene) or g.216519.CDS.3069 or g.216519.CDS.3406
   MetaNetX MNXR2904

98. 3-hydroxyacyl-CoA dehydratase (3-hydroxydodecanoyl-CoA), EC 4.2.1.17
   (S)-3-Hydroxydodecanoyl-CoA <=> trans-Dodec-2-enoyl-CoA + H2O  (cytoplasm)
   Genes: g.216519.CDS.3702 or g.216519.CDS.3406 or g.216519.CDS.1225 or g.216519.CDS.3069
   MetaNetX MNXR1869

99. acyl-CoA dehydrogenase (dodecanoyl-CoA), reversed, EC 1.3.8.7, 1.3.8.8
   trans-Dodec-2-enoyl-CoA + H+ + NADH => Dodecanoyl-CoA (n-C12:0CoA) + NAD+  (cytoplasm)
   Genes: g.216519.CDS.1502
   MetaNetX MNXR419

100. 3-hydroxyacyl-CoA dehydrogenase (3-oxotetradecanoyl-CoA), EC 1.1.1.35
   3-Oxotetradecanoyl-CoA + H+ + NADH <=> (S)-3-Hydroxytetradecanoyl-CoA + NAD+  (cytoplasm)
   Genes: (unknown gene and (g.216519.CDS.3406 or g.216519.CDS.3069)) or g.216519.CDS.3069 or g.216519.CDS.3406
   MetaNetX MNXR2905

101. 3-hydroxyacyl-CoA dehydratase (3-hydroxytetradecanoyl-CoA), EC 4.2.1.17
   (S)-3-Hydroxytetradecanoyl-CoA <=> H2O + trans-Tetradec-2-enoyl-CoA  (cytoplasm)
   Genes: g.216519.CDS.3406 or g.216519.CDS.3702 or g.216519.CDS.3069 or g.216519.CDS.1225
   MetaNetX MNXR1870

102. acyl-CoA dehydrogenase (tetradecanoyl-CoA), reversed, EC 1.3.8.7, 1.3.8.8
   H+ + NADH + trans-Tetradec-2-enoyl-CoA => NAD+ + Tetradecanoyl-CoA (n-C14:0CoA)  (cytoplasm)
   Genes: g.216519.CDS.1502
   MetaNetX MNXR421

103. 3-hydroxyacyl-CoA dehydrogenase (3-oxohexadecanoyl-CoA), EC 1.1.1.35
   3-oxopalmitoyl-CoA(4-) + H+ + NADH <=> (S)-3-Hydroxyhexadecanoyl-CoA + NAD+  (cytoplasm)
   Genes: (unknown gene and (g.216519.CDS.3069 or g.216519.CDS.3406)) or g.216519.CDS.3069 or g.216519.CDS.3406
   MetaNetX MNXR2906

104. 3-hydroxyacyl-CoA dehydratase (3-hydroxyhexadecanoyl-CoA), EC 4.2.1.17
   (S)-3-Hydroxyhexadecanoyl-CoA <=> H2O + trans-Hexadec-2-enoyl-CoA  (cytoplasm)
   Genes: g.216519.CDS.1225 or g.216519.CDS.3069 or g.216519.CDS.3406 or g.216519.CDS.3702
   MetaNetX MNXR1871

105. acyl-CoA dehydrogenase (hexadecanoyl-CoA), irreversible, EC 1.3.8.7, 1.3.8.8
   H+ + trans-Hexadec-2-enoyl-CoA + NADH => NAD+ + Palmitoyl-CoA (n-C16:0CoA)  (cytoplasm)
   Genes: g.216519.CDS.1502
   MetaNetX MNXR423

106. 3-hydroxyadipyl-CoA dehydrogenase (NADH), EC 1.1.1.35
   (3S)-3-Hydroxyadipyl-CoA + NAD+ => H+ + NADH + 3-Oxoadipyl-CoA  (cytoplasm)
   Genes: (unknown gene and (g.216519.CDS.3069 or g.216519.CDS.3406)) or g.216519.CDS.3069 or g.216519.CDS.3406
   MetaNetX MNXR60328

107. beta-ketoacyl-ACP synthase, EC 2.3.1.41
   Acetyl-ACP + H+ + Malonyl-[acyl-carrier protein] => acyl carrier protein + Acetoacetyl-ACP + CO2  (cytoplasm)
   Genes: g.216519.CDS.1713 and g.216519.CDS.1408
   MetaNetX MNXR83172

108. 3-oxoacyl-[acyl-carrier-protein] reductase (n-C4:0), EC 1.1.1.100
   Acetoacetyl-ACP + H+ + NADPH <=> (3R)-3-Hydroxyacyl-[acyl-carrier protein] + NADP+  (cytoplasm)
   Genes: g.216519.CDS.2434 or g.216519.CDS.3296 or g.216519.CDS.585 or g.216519.CDS.1333
   MetaNetX MNXR74285

109. 3-hydroxyacyl-[acyl-carrier-protein] dehydratase (n-C4:0), EC 4.2.1.59
   (3R)-3-Hydroxyacyl-[acyl-carrier protein] => But-2-enoyl-[acyl-carrier protein] + H2O  (cytoplasm)
   Genes: g.216519.CDS.992
   MetaNetX MNXR71008

110. enoyl-[acyl-carrier-protein] reductase (NADH) (n-C4:0), EC 1.3.1.9
   But-2-enoyl-[acyl-carrier protein] + H+ + NADH => Butyryl-ACP (n-C4:0ACP) + NAD+  (cytoplasm)
   Genes: g.216519.CDS.46 or g.216519.CDS.2881

111. 3-oxoacyl-[acyl-carrier-protein] synthase (n-C6:0), EC 2.3.1.41
   Butyryl-ACP (n-C4:0ACP) + H+ + Malonyl-[acyl-carrier protein] => 3-Oxohexanoyl-[acyl-carrier protein] + acyl carrier protein + CO2  (cytoplasm)
   Genes: g.216519.CDS.1408 and g.216519.CDS.1713
   MetaNetX MNXR81385

112. 3-oxoacyl-[acyl-carrier-protein] reductase (n-C6:0), EC 1.1.1.100
   3-Oxohexanoyl-[acyl-carrier protein] + H+ + NADPH <=> (R)-3-Hydroxyhexanoyl-[acyl-carrier protein] + NADP+  (cytoplasm)
   Genes: g.216519.CDS.3296 or g.216519.CDS.585 or g.216519.CDS.1333 or g.216519.CDS.2434
   MetaNetX MNXR68190

113. 3-hydroxyacyl-[acyl-carrier-protein] dehydratase (n-C6:0), EC 4.2.1.59
   (R)-3-Hydroxyhexanoyl-[acyl-carrier protein] => H2O + trans-Hex-2-enoyl-[acyl-carrier protein]  (cytoplasm)
   Genes: g.216519.CDS.992
   MetaNetX MNXR68177

114. enoyl-[acyl-carrier-protein] reductase (NADH) (n-C6:0), EC 1.3.1.9
   H+ + NADH + trans-Hex-2-enoyl-[acyl-carrier protein] => Hexanoyl-ACP (n-C6:0ACP) + NAD+  (cytoplasm)
   Genes: g.216519.CDS.46 or g.216519.CDS.2881
   MetaNetX MNXR68780

115. 3-oxoacyl-[acyl-carrier-protein] synthase (n-C8:0), EC 2.3.1.41
   H+ + Hexanoyl-ACP (n-C6:0ACP) + Malonyl-[acyl-carrier protein] => 3-Oxooctanoyl-[acyl-carrier protein] + acyl carrier protein + CO2  (cytoplasm)
   Genes: g.216519.CDS.1408 and g.216519.CDS.1713
   MetaNetX MNXR81386

116. 3-oxoacyl-[acyl-carrier-protein] reductase (n-C8:0), EC 1.1.1.100
   3-Oxooctanoyl-[acyl-carrier protein] + H+ + NADPH <=> (R)-3-Hydroxyoctanoyl-[acyl-carrier protein] + NADP+  (cytoplasm)
   Genes: g.216519.CDS.2434 or g.216519.CDS.1333 or g.216519.CDS.585 or g.216519.CDS.3296
   MetaNetX MNXR68191

117. 3-hydroxyacyl-[acyl-carrier-protein] dehydratase (n-C8:0), EC 4.2.1.59
   (R)-3-Hydroxyoctanoyl-[acyl-carrier protein] => H2O + trans-Oct-2-enoyl-[acyl-carrier protein]  (cytoplasm)
   Genes: g.216519.CDS.992
   MetaNetX MNXR68178

118. enoyl-[acyl-carrier-protein] reductase (NADH) (n-C8:0), EC 1.3.1.9
   H+ + NADH + trans-Oct-2-enoyl-[acyl-carrier protein] => NAD+ + Octanoyl-ACP (n-C8:0ACP)  (cytoplasm)
   Genes: g.216519.CDS.46 or g.216519.CDS.2881
   MetaNetX MNXR68782

119. 3-oxoacyl-[acyl-carrier-protein] synthase (n-C10:0), EC 2.3.1.41
   H+ + Malonyl-[acyl-carrier protein] + Octanoyl-ACP (n-C8:0ACP) => 3-Oxodecanoyl-[acyl-carrier protein] + acyl carrier protein + CO2  (cytoplasm)
   Genes: g.216519.CDS.1713 and g.216519.CDS.1408
   MetaNetX MNXR81380

120. 3-oxoacyl-[acyl-carrier-protein] reductase (n-C10:0), EC 1.1.1.100
   3-Oxodecanoyl-[acyl-carrier protein] + H+ + NADPH <=> (R)-3-Hydroxydecanoyl-[acyl-carrier protein] + NADP+  (cytoplasm)
   Genes: g.216519.CDS.585 or g.216519.CDS.1333 or g.216519.CDS.3296 or g.216519.CDS.2434
   MetaNetX MNXR68183

121. 3-hydroxyacyl-[acyl-carrier-protein] dehydratase (n-C10:0), EC 4.2.1.59
   (R)-3-Hydroxydecanoyl-[acyl-carrier protein] => H2O + trans-Dec-2-enoyl-[acyl-carrier protein]  (cytoplasm)
   Genes: g.216519.CDS.992
   MetaNetX MNXR68167

122. enoyl-[acyl-carrier-protein] reductase (NADH) (n-C10:0), EC 1.3.1.9
   H+ + NADH + trans-Dec-2-enoyl-[acyl-carrier protein] => Decanoyl-ACP (n-C10:0ACP) + NAD+  (cytoplasm)
   Genes: g.216519.CDS.2881 or g.216519.CDS.46
   MetaNetX MNXR68768

123. 3-oxoacyl-[acyl-carrier-protein] synthase (n-C12:0), EC 2.3.1.41
   Decanoyl-ACP (n-C10:0ACP) + H+ + Malonyl-[acyl-carrier protein] => 3-Oxododecanoyl-[acyl-carrier protein] + acyl carrier protein + CO2  (cytoplasm)
   Genes: g.216519.CDS.1408 and g.216519.CDS.1713
   MetaNetX MNXR81381

124. 3-oxoacyl-[acyl-carrier-protein] reductase (n-C12:0), EC 1.1.1.100
   3-Oxododecanoyl-[acyl-carrier protein] + H+ + NADPH <=> (R)-3-Hydroxydodecanoyl-[acyl-carrier protein] + NADP+  (cytoplasm)
   Genes: g.216519.CDS.585 or g.216519.CDS.1333 or g.216519.CDS.3296 or g.216519.CDS.2434
   MetaNetX MNXR68184

125. 3-hydroxyacyl-[acyl-carrier-protein] dehydratase (n-C12:0), EC 4.2.1.59
   (R)-3-Hydroxydodecanoyl-[acyl-carrier protein] => H2O + trans-Dodec-2-enoyl-[acyl-carrier protein]  (cytoplasm)
   Genes: g.216519.CDS.992
   MetaNetX MNXR68168

126. enoyl-[acyl-carrier-protein] reductase (NADH) (n-C12:0), EC 1.3.1.9
   H+ + NADH + trans-Dodec-2-enoyl-[acyl-carrier protein] => Dodecanoyl-ACP (n-C12:0ACP) + NAD+  (cytoplasm)
   Genes: g.216519.CDS.2881 or g.216519.CDS.46
   MetaNetX MNXR68770

127. 3-oxoacyl-[acyl-carrier-protein] synthase (n-C14:0), EC 2.3.1.41
   Dodecanoyl-ACP (n-C12:0ACP) + H+ + Malonyl-[acyl-carrier protein] => 3-Oxotetradecanoyl-[acyl-carrier protein] + acyl carrier protein + CO2  (cytoplasm)
   Genes: g.216519.CDS.1713 and g.216519.CDS.1408
   MetaNetX MNXR81382

128. 3-oxoacyl-[acyl-carrier-protein] reductase (n-C14:0), EC 1.1.1.100
   3-Oxotetradecanoyl-[acyl-carrier protein] + H+ + NADPH <=> (R)-3-Hydroxytetradecanoyl-[acyl-carrier protein] + NADP+  (cytoplasm)
   Genes: g.216519.CDS.2434 or g.216519.CDS.585 or g.216519.CDS.1333 or g.216519.CDS.3296
   MetaNetX MNXR68185

129. 3-hydroxyacyl-[acyl-carrier-protein] dehydratase (n-C14:0), EC 4.2.1.59
   (R)-3-Hydroxytetradecanoyl-[acyl-carrier protein] => H2O + trans-Tetradec-2-enoyl-[acyl-carrier protein]  (cytoplasm)
   Genes: g.216519.CDS.992
   MetaNetX MNXR68170

130. enoyl-[acyl-carrier-protein] reductase (NADH) (n-C14:0), EC 1.3.1.9
   H+ + NADH + trans-Tetradec-2-enoyl-[acyl-carrier protein] => Myristoyl-ACP (n-C14:0ACP) + NAD+  (cytoplasm)
   Genes: g.216519.CDS.2881 or g.216519.CDS.46
   MetaNetX MNXR68773

131. 3-oxoacyl-[acyl-carrier-protein] synthase (n-C16:0), EC 2.3.1.41
   H+ + Malonyl-[acyl-carrier protein] + Myristoyl-ACP (n-C14:0ACP) => 3-Oxohexadecanoyl-[acyl-carrier protein] + acyl carrier protein + CO2  (cytoplasm)
   Genes: g.216519.CDS.1713 and g.216519.CDS.1408
   MetaNetX MNXR81383

132. 3-oxoacyl-[acyl-carrier-protein] reductase (n-C16:0), EC 1.1.1.100
   3-Oxohexadecanoyl-[acyl-carrier protein] + H+ + NADPH <=> R-3-hydroxypalmitoyl-[acyl-carrier protein] + NADP+  (cytoplasm)
   Genes: g.216519.CDS.2434 or g.216519.CDS.1333 or g.216519.CDS.585 or g.216519.CDS.3296
   MetaNetX MNXR68186

133. 3-hydroxyacyl-[acyl-carrier-protein] dehydratase (n-C16:0), EC 4.2.1.59
   R-3-hydroxypalmitoyl-[acyl-carrier protein] => H2O + trans-Hexadec-2-enoyl-[acyl-carrier protein]  (cytoplasm)
   Genes: g.216519.CDS.992
   MetaNetX MNXR68172

134. enoyl-[acyl-carrier-protein] reductase (NADH) (n-C16:0), EC 1.3.1.9
   H+ + NADH + trans-Hexadec-2-enoyl-[acyl-carrier protein] => NAD+ + Palmitoyl-ACP (n-C16:0ACP)  (cytoplasm)
   Genes: g.216519.CDS.2881 or g.216519.CDS.46
   MetaNetX MNXR74372

135. 3-oxoacyl-[acyl-carrier-protein] synthase (n-C18:0), EC 2.3.1.41
   H+ + Malonyl-[acyl-carrier protein] + Palmitoyl-ACP (n-C16:0ACP) => 3-Oxooctadecanoyl-[acyl-carrier protein] + acyl carrier protein + CO2  (cytoplasm)
   Genes: g.216519.CDS.1408 and g.216519.CDS.1713
   MetaNetX MNXR79893

136. 3-oxoacyl-[acyl-carrier-protein] reductase (n-C18:0), EC 1.1.1.100
   3-Oxooctadecanoyl-[acyl-carrier protein] + H+ + NADPH <=> (R)-3-Hydroxyoctadecanoyl-[acyl-carrier protein] + NADP+  (cytoplasm)
   Genes: g.216519.CDS.2434 or g.216519.CDS.585 or g.216519.CDS.3296 or g.216519.CDS.1333
   MetaNetX MNXR27735

137. 3-hydroxyacyl-[acyl-carrier-protein] dehydratase (n-C18:0), EC 4.2.1.59
   (R)-3-Hydroxyoctadecanoyl-[acyl-carrier protein] => H2O + trans-octadec-2-enoyl-[acyl-carrier protein]  (cytoplasm)
   Genes: g.216519.CDS.992
   MetaNetX MNXR27736

138. enoyl-[acyl-carrier-protein] reductase (NADH) (n-C18:0), EC 1.3.1.9
   H+ + NADH + trans-octadec-2-enoyl-[acyl-carrier protein] => NAD+ + Octadecanoyl-ACP (n-C18:0ACP)  (cytoplasm)
   Genes: g.216519.CDS.46 or g.216519.CDS.2881
   MetaNetX MNXR27738